1267754.3 (emmamglass/PATHGENN): Fatty Acid Degradation
Organism: Corynebacterium urealyticum DSM 7111
9 reactions and 22 genes.
The model file names no subsystems; reactions are grouped by the subsystem or pathway that their identifiers have in BiGG, VMH, KEGG or MetaCyc, so a group may be only a fragment of its pathway.
The model names genes by KEGG entries, such as cur:cu1829. These are probably homologs, not this organism's own genes.

reaction | equation | compartment | EC | gene rule | PMID
primary_alcohol:NAD+ oxidoreductase | 1-Alcohol + NAD <=> RCHO + NADH + H+ | cytosol | 1.1.1.1, 1.1.1.71 | cur:cu1829 or mes:Meso_1317 | -
Butanoyl-CoA:oxygen 2-oxidoreductase | Butyryl-CoA + FAD <=> Crotonyl-CoA + FADH2 | cytosol | 1.3.3.6, 1.3.8.1, 1.3.99.- | fre:Franean1_4497 or cua:CU7111_1778 or cur:cu1753 or cur:cu1687 or gta:BCM27_19030 or cazo:G3A45_00360 or fnu:FN1424 or rca:Rcas_1889 | -
Probable Enoyl-Coa Hydratase/Isomerase | H2O + Crotonyl-CoA <=> (S)-3-Hydroxybutyryl-CoA | cytosol | 4.2.1.-, 4.2.1.17, 4.2.1.55 | cua:CU7111_0549 or mcht:MCHIJ_42380 or cua:CU7111_1534 or cur:cu1548 or dex:HWD60_13890 or mjd:JDM601_4056 or cur:cu0178 or cmd:B841_12460 | -
Long-Chain-3-Hydroxyacyl-Coa Dehydrogenase | NAD + (S)-3-Hydroxybutyryl-CoA <=> NADH + H+ + Acetoacetyl-CoA | cytosol | 1.1.1.211, 1.1.1.35 | cbw:RR42_s3042 or cur:cu0178 | -
Acetyl-Coa C-Acyltransferase, Putative / 3-Ketoacyl-Coa Thiolase, Putative | 2 Acetyl-CoA <=> CoA + Acetoacetyl-CoA | cytosol | 2.3.1.9 | cur:cu1135 or cur:cu0179 or cur:cu0535 | -
(S)-3-Hydroxybutanoyl-CoA 3-epimerase | (S)-3-Hydroxybutyryl-CoA <=> (R)-3-Hydroxybutanoyl-CoA | cytosol | 5.1.2.3 | cur:cu0178 | -
Lauroyl-CoA:(acceptor) 2,3-oxidoreductase | (2E)-Dodecenoyl-CoA + FADH2 => Lauroyl-CoA + FAD | cytosol | 1.3.3.6, 1.3.99.-, 1.3.99.13 | fre:Franean1_4497 or cua:CU7111_1778 or cur:cu1753 or cur:cu1687 or gta:BCM27_19030 or rca:Rcas_1889 | -
Octanoyl-CoA:oxygen 2-oxidoreductase | (2E)-Octenoyl-CoA + FADH2 => Octanoyl-CoA + FAD | cytosol | 1.3.3.6, 1.3.99.-, 1.3.99.13 | fre:Franean1_4497 or cua:CU7111_1778 or cur:cu1753 or cur:cu1687 or gta:BCM27_19030 or rca:Rcas_1889 | -
Decanoyl-CoA:(acceptor) 2,3-oxidoreductase | (2E)-Decenoyl-CoA + FADH2 => Decanoyl-CoA + FAD | cytosol | 1.3.3.6, 1.3.99.-, 1.3.99.13 | fre:Franean1_4497 or cua:CU7111_1778 or cur:cu1753 or cur:cu1687 or gta:BCM27_19030 or rca:Rcas_1889 | -

Genes: cur:cu1829, mes:Meso_1317, fre:Franean1_4497, cua:CU7111_1778, cur:cu1753, cur:cu1687, gta:BCM27_19030, cazo:G3A45_00360, fnu:FN1424, rca:Rcas_1889, cua:CU7111_0549, mcht:MCHIJ_42380, cua:CU7111_1534, cur:cu1548, dex:HWD60_13890, mjd:JDM601_4056, cur:cu0178, cmd:B841_12460, cur:cu1135, cur:cu0179, cur:cu0535, cbw:RR42_s3042